Glutathione metabolism in Acinetobacter baumannii (strain SDF)
Subsystem of Path2Models BMID000000140661, a genome-scale metabolic model of Acinetobacter baumannii (strain SDF). It holds 15 reactions and 21 genes.
The model assigns no subsystems; reactions are grouped by the KEGG pathway of their KEGG reaction, so a group may be only a fragment of its pathway. Arrows are two-way because the pipeline did not curate directions.

- H2O + R-S-Glutathione ⇌ H(+) + R-S-Cysteinylglycine + L-glutamate in the intracellular. (5-Glutamyl)-peptide:amino-acid 5-glutamyltransferase (EC 2.3.2.2), encoded by ABSDF2518.
- H2O + R-S-Cysteinylglycine ⇌ S-alkyl-L-cysteine + glycine in the intracellular. R04951 (EC 3.4.11.1, 3.4.11.2, 3.4.11.23, 3.4.13.-), encoded by ABSDF1648 or ABSDF3308 or ABSDF1254.
- H(+) + glutathione + ADP + phosphate ⇌ glycine + ATP + L-gamma-glutamyl-L-cysteinate(1-) in the intracellular. gamma-L-glutamyl-L-cysteine:glycine ligase (ADP-forming) (EC 6.3.2.3), encoded by ABSDF3473 or MetaCyc_GCL9_3147_MONOMER.
- H(+) + L-gamma-glutamyl-L-cysteinate(1-) + ADP + phosphate ⇌ ATP + L-cysteine zwitterion + L-glutamate in the intracellular. L-glutamate:L-cysteine gamma-ligase (ADP-forming) (EC 6.3.2.2), encoded by ABSDF3513 or MetaCyc_GCL9_3146_MONOMER.
- H2O + L-cysteinylglycine ⇌ glycine + L-cysteine zwitterion in the intracellular. L-cysteinylglycine dipeptidase (EC 3.4.11.1, 3.4.11.2, 3.4.11.23, 3.4.13.-, 3.4.13.18, 3.4.13.3), encoded by ABSDF1648 or ABSDF3308 or ABSDF1254 or MetaCyc_GCL9_1447_MONOMER or MetaCyc_GCL9_3408_MONOMER.
- H2O + glutathione ⇌ L-cysteinylglycine + L-glutamate in the intracellular. glutathione gamma-glutamylaminopeptidase (EC 2.3.2.2, 3.4.11.4, 3.4.19.13), encoded by ABSDF2518.
- H(+) + an L-amino acid + glutathione ⇌ 5-L-glutamyl amino acid + L-cysteinylglycine in the intracellular. glutathione:L-amino-acid 5-glutamyltransferase (EC 2.3.2.2), encoded by ABSDF2518 or MetaCyc_GCL9_3108_MONOMER.
- H(+) + an L-amino acid + 5-oxo-L-prolinate ⇌ 5-L-glutamyl amino acid in the intracellular. (5-L-Glutamyl)-L-amino-acid 5-glutamyltransferase (cyclizing) (EC 2.3.2.4), no gene assigned.
- 2 H2O + ATP + 5-oxo-L-prolinate ⇌ H(+) + ADP + L-glutamate + phosphate in the intracellular. 5-oxo-L-proline amidohydrolase (ATP-hydrolysing) (EC 3.5.2.9), no gene assigned.
- CO(2) + 2-oxoglutarate + NADPH ⇌ NADP(+) + isocitrate(3-) in the intracellular. Isocitrate:NADP+ oxidoreductase (decarboxylating) (EC 1.1.1.42), encoded by ABSDF0995.
- H(+) + glutathione disulfide(2-) + NADPH ⇌ NADP(+) + 2 glutathione in the intracellular. glutathione:NADP+ oxidoreductase (EC 1.6.4.2, 1.8.1.7), no gene assigned.
- hydrogen peroxide + 2 glutathione ⇌ glutathione disulfide(2-) + 2 H2O in the intracellular. glutathione:hydrogen-peroxide oxidoreductase (EC 1.11.1.9), encoded by ABSDF0175 or ABSDF2179 or MetaCyc_GCL9_946_MONOMER or MetaCyc_GCL9_3140_MONOMER.
- lipid + glutathione disulfide(2-) + 2 H2O ⇌ alkyl hydroperoxide + 2 glutathione in the intracellular. glutathione:lipid-hydroperoxide oxidoreductase (EC 1.11.1.12), no gene assigned.
- hexyl group + R-S-Glutathione ⇌ glutathione + RX in the intracellular. RX:glutathione R-transferase (EC 2.5.1.18), encoded by ABSDF0546 or ABSDF1481 or ABSDF1484 or ABSDF2156 or ABSDF2921.
- H(+) + 6-O-phosphono-D-glucono-1,5-lactone + NADPH ⇌ NADP(+) + beta-D-glucose 6-phosphate(2-) in the intracellular. D-glucose-6-phosphate:NADP+ 1-oxidoreductase (EC 1.1.1.49), no gene assigned.

Genes: ABSDF1648, ABSDF3308, ABSDF1254, ABSDF2518, ABSDF0175, ABSDF2179, MetaCyc_GCL9_946_MONOMER, MetaCyc_GCL9_3140_MONOMER, ABSDF0995, ABSDF3473, MetaCyc_GCL9_3147_MONOMER, ABSDF3513, MetaCyc_GCL9_3146_MONOMER, MetaCyc_GCL9_1447_MONOMER, MetaCyc_GCL9_3408_MONOMER, MetaCyc_GCL9_3108_MONOMER, ABSDF0546, ABSDF1481, ABSDF1484, ABSDF2156, ABSDF2921